One subsystem of SRR9220565.asm1 (Gibbons-Lab/2021_microbiome_course_data), a genome-scale metabolic model of an organism or community that the file does not name: 222 reactions and 251 genes (part 2 of 2).
The model file names no subsystems; reactions are grouped by the subsystem or pathway that their identifiers have in BiGG, VMH, KEGG or MetaCyc, so a group may be only a fragment of its pathway.

114. Lipoate transport via proton symport
   H+ [extracellular space] + Lipoate [extracellular space] → H+ [cytosol] + Lipoate [cytosol]
   Genes: k141_223_43

115. Laminoribiose transport via ABC-transporter
   ATP [cytosol] + H2O [cytosol] + Laminaribiose [extracellular space] → ADP [cytosol] + H+ [cytosol] + Laminaribiose [cytosol] + Phosphate [cytosol]
   Genes: (k141_10_17 and k141_215_58) or (k141_203_22 and k141_203_23 and k141_203_24)

116. Tripeptide transport
   ATP [cytosol] + H2O [cytosol] + Lysine-glutamine-glycine tripeptide [extracellular space] → ADP [cytosol] + H+ [cytosol] + Lysine-glutamine-glycine tripeptide [cytosol] + Phosphate [cytosol]
   Genes: k141_61_32

117. L lysine transport out via proton antiport reversible
   H+ [extracellular space] + L-Lysine [cytosol] → H+ [cytosol] + L-Lysine [extracellular space]
   Genes: k141_146_10 or k141_153_61

118. MALTHPabc
   ATP [cytosol] + H2O [cytosol] + Maltoheptaose [extracellular space] → ADP [cytosol] + H+ [cytosol] + Maltoheptaose [cytosol] + Phosphate [cytosol]
   Genes: k141_215_33 and k141_215_39

119. Maltohexaose transport via ABC system
   ATP [cytosol] + H2O [cytosol] + Maltohexaose [extracellular space] → ADP [cytosol] + H+ [cytosol] + Maltohexaose [cytosol] + Phosphate [cytosol]
   Genes: k141_203_22 and k141_203_23 and k141_215_33

120. Maltotriose transport via ABC system, EC 3.6.3
   ATP [cytosol] + H2O [cytosol] + Maltotriose [extracellular space] → ADP [cytosol] + H+ [cytosol] + Maltotriose [cytosol] + Phosphate [cytosol]
   Genes: (k141_203_22 and k141_203_24) or (k141_203_22 and k141_203_23 and k141_203_24) or (k141_203_22 and k141_203_23 and k141_215_33)

121. Maltose transport via ABC system, EC 3.6.3.19
   ATP [cytosol] + H2O [cytosol] + Maltose [extracellular space] → ADP [cytosol] + H+ [cytosol] + Maltose [cytosol] + Phosphate [cytosol]
   Genes: k141_203_22 or k141_215_33 or k141_215_39 or (k141_203_22 and k141_203_23) or (k141_203_22 and k141_203_24) or (k141_203_23 and k141_20_22) or (k141_215_33 and k141_215_39) or (k141_203_22 and k141_203_23 and k141_203_24) or (k141_203_22 and k141_20_21 and k141_20_23)

122. Maltose transport via PEP:Pyr PTS
   Maltose [extracellular space] + Phosphoenolpyruvate [cytosol] → Maltose 6'-phosphate [cytosol] + Pyruvate [cytosol]
   Genes: (k141_190_89 and k141_47_2) or (k141_47_1 and k141_61_46) or (k141_10_138 and k141_47_2 and k141_61_46)

123. L malate reversible transport via proton symport
   H+ [extracellular space] + L-Malate [extracellular space] → H+ [cytosol] + L-Malate [cytosol]
   Genes: k141_189_69 or k141_199_4 or k141_50_21 or k141_91_5

124. Namalate symporter
   L-Malate [extracellular space] + Sodium [extracellular space] → L-Malate [cytosol] + Sodium [cytosol]
   Genes: k141_91_5

125. Na+/malate symporter
   L-Malate [extracellular space] + Sodium [extracellular space] → L-Malate [periplasm] + Sodium [periplasm]
   Genes: k141_50_21

126. D-mannose transport via PEP:Pyr PTS
   D-Mannose [extracellular space] + Phosphoenolpyruvate [cytosol] → D-Mannose 6-phosphate [cytosol] + Pyruvate [cytosol]
   Genes: (k141_102_143 and k141_162_14) or (k141_102_143 and k141_47_2) or (k141_102_144 and k141_47_2) or (k141_102_145 and k141_47_2) or (k141_118_107 and k141_47_2) or (k141_153_84 and k141_162_12) or (k141_171_18 and k141_171_19) or (k141_102_143 and k141_102_145 and k141_162_14) or (k141_10_138 and k141_118_107 and k141_47_2) or (k141_153_82 and k141_153_83 and k141_153_84) or (k141_153_82 and k141_153_83 and k141_162_15) or (k141_171_18 and k141_171_19 and k141_62_13)

127. Melibiose transport via ABC system (import)
   ATP [cytosol] + H2O [cytosol] + Melibiose [extracellular space] → ADP [cytosol] + H+ [cytosol] + Melibiose [cytosol] + Phosphate [cytosol]
   Genes: k141_203_22 and k141_203_23 and k141_203_24

128. D-methionine transport via ABC system
   ATP [cytosol] + H2O [cytosol] + D-Methionine [extracellular space] → ADP [cytosol] + H+ [cytosol] + D-Methionine [cytosol] + Phosphate [cytosol]
   Genes: (k141_208_2 and k141_208_3) or (k141_102_49 and k141_118_75 and k141_46_38) or (k141_190_66 and k141_208_2 and k141_208_3) or (k141_208_2 and k141_208_3 and k141_208_4)

129. L-Methionine S-oxide transport via ABC system
   ATP [cytosol] + H2O [cytosol] + L-Methionine Sulfoxide [extracellular space] → ADP [cytosol] + H+ [cytosol] + L-Methionine Sulfoxide [cytosol] + Phosphate [cytosol]
   Genes: k141_208_3 or (k141_208_3 and k141_208_4)

130. L-Methionine R-oxide transport via ABC system
   ATP [cytosol] + H2O [cytosol] + L-methionine-R-sulfoxide [extracellular space] → ADP [cytosol] + H+ [cytosol] + L-methionine-R-sulfoxide [cytosol] + Phosphate [cytosol]
   Genes: k141_208_3 or (k141_208_3 and k141_208_4)

131. L methionine R oxide transport via ABC system
   ATP [cytosol] + H2O [cytosol] + L methionine R oxide [extracellular space] → ADP [cytosol] + H+ [cytosol] + L methionine R oxide [cytosol] + Phosphate [cytosol]
   Genes: (k141_102_49 and k141_118_75 and k141_46_38) or (k141_208_2 and k141_208_3 and k141_208_4)

132. L methionine S oxide transport via ABC system
   ATP [cytosol] + H2O [cytosol] + L Methionine S oxide [extracellular space] → ADP [cytosol] + H+ [cytosol] + L Methionine S oxide [cytosol] + Phosphate [cytosol]
   Genes: (k141_102_49 and k141_118_75 and k141_46_38) or (k141_208_2 and k141_208_3 and k141_208_4)

133. L-methionine transport via ABC system
   ATP [cytosol] + H2O [cytosol] + L-Methionine [extracellular space] → ADP [cytosol] + H+ [cytosol] + L-Methionine [cytosol] + Phosphate [cytosol]
   Genes: k141_102_49 or k141_102_50 or k141_176_5 or k141_208_3 or k141_29_41 or (k141_208_2 and k141_208_3) or (k141_208_3 and k141_208_4) or (k141_102_49 and k141_118_75 and k141_46_38) or (k141_190_66 and k141_208_2 and k141_208_3) or (k141_208_2 and k141_208_3 and k141_208_4)

134. Mannitol transport via PEP:Pyr PTS
   D-Mannitol [extracellular space] + Phosphoenolpyruvate [cytosol] → D-Mannitol 1-phosphate [cytosol] + Pyruvate [cytosol]
   Genes: (k141_118_105 and k141_190_5) or (k141_190_5 and k141_47_2) or (k141_118_105 and k141_190_5 and k141_47_2)

135. Methanesulfonate transport via ABC system
   ATP [cytosol] + H2O [cytosol] + Methanesulfonate [extracellular space] → ADP [cytosol] + H+ [cytosol] + Methanesulfonate [cytosol] + Phosphate [cytosol]
   Genes: k141_29_26 and k141_89_6

136. NADH: quinone oxidoreductas, NQR-type
   4 H+ [cytosol] + Sodium [cytosol] + NADH [cytosol] + Ubiquinone-8 [cytosol] → 3 H+ [periplasm] + Sodium [periplasm] + NAD+ [cytosol] + Ubiquinol-8 [cytosol]
   Genes: k141_61_35

137. Sodium proton antiporter (H:NA is 2)
   2 H+ [extracellular space] + Sodium [cytosol] → 2 H+ [cytosol] + Sodium [extracellular space]
   Genes: k141_40_13 or k141_46_8

138. Nitrate transport in via proton symport
   H+ [extracellular space] + Nitrate [extracellular space] → H+ [cytosol] + Nitrate [cytosol]
   Genes: k141_10_36 or k141_113_11

139. Octadecanoate transport via proton symport
   H+ [periplasm] + Octadecanoate (n-C18:0) [periplasm] → H+ [cytosol] + Octadecanoate (n-C18:0) [cytosol]
   Genes: k141_46_76

140. Octadecenoate transport via proton symport
   H+ [periplasm] + Octadecenoate (n-C18:1) [periplasm] → H+ [cytosol] + Octadecenoate (n-C18:1) [cytosol]
   Genes: k141_46_76

141. L phenylalanine reversible transport via proton symport
   H+ [extracellular space] + L-Phenylalanine [extracellular space] → H+ [cytosol] + L-Phenylalanine [cytosol]
   Genes: k141_199_80 or k141_43_28

142. Phosphate transport via ABC system, EC 3.6.3.27
   ATP [cytosol] + H2O [cytosol] + Phosphate [extracellular space] → ADP [cytosol] + H+ [cytosol] + 2 Phosphate [cytosol]
   Genes: k141_217_2 or k141_217_3 or k141_217_4 or k141_91_77 or (k141_176_6 and k141_217_4) or (k141_217_2 and k141_217_4) or (k141_217_3 and k141_217_4) or (k141_217_2 and k141_217_3 and k141_217_4)

143. Phosphate transport in/out via three Na+ symporter
   3 Sodium [extracellular space] + Phosphate [extracellular space] → 3 Sodium [cytosol] + Phosphate [cytosol]
   Genes: k141_223_14

144. Diphosphate transport in via ABC system
   ATP [cytosol] + H2O [cytosol] + Diphosphate [extracellular space] → ADP [cytosol] + H+ [cytosol] + Phosphate [cytosol] + Diphosphate [cytosol]
   Genes: k141_217_4

145. Diphosphate transporter,
   H+ [extracellular space] + Diphosphate [extracellular space] → H+ [cytosol] + Diphosphate [cytosol]
   Genes: k141_91_77

146. Tripeptide Opp3 transport
   ATP [cytosol] + H2O [cytosol] + Proline-histidine-glutamine tripeptide [extracellular space] → ADP [cytosol] + H+ [cytosol] + Phosphate [cytosol] + Proline-histidine-glutamine tripeptide [cytosol]
   Genes: k141_10_14 and k141_10_15 and k141_10_16 and k141_10_17 and k141_176_25

147. L-proline transport via ABC system
   ATP [cytosol] + H2O [cytosol] + L-Proline [extracellular space] → ADP [cytosol] + H+ [cytosol] + Phosphate [cytosol] + L-Proline [cytosol]
   Genes: k141_102_49 or k141_102_50 or k141_118_144 or k141_176_5 or k141_29_41 or k141_45_116 or (k141_118_144 and k141_118_145) or (k141_48_48 and k141_48_49)

148. Putrescine transport via ABC system, EC 3.6.3.31
   ATP [cytosol] + H2O [cytosol] + Putrescine [extracellular space] → ADP [cytosol] + H+ [cytosol] + Phosphate [cytosol] + Putrescine [cytosol]
   Genes: k141_10_113 or k141_54_18 or k141_69_6 or (k141_10_113 and k141_10_115 and k141_10_116) or (k141_10_113 and k141_10_114 and k141_10_115 and k141_54_17) or (k141_10_113 and k141_10_115 and k141_10_116 and k141_54_19) or (k141_10_116 and k141_54_18 and k141_54_19 and k141_54_20)

149. Agmatine/putrescine antiporter (periplasm)
   Agmatine [periplasm] + Putrescine [cytosol] ⇌ Agmatine [cytosol] + Putrescine [periplasm]
   Genes: k141_166_7

150. Riboflavin transport in via proton symport
   H+ [extracellular space] + Riboflavin C17H20N4O6 [extracellular space] → H+ [cytosol] + Riboflavin C17H20N4O6 [cytosol]
   Genes: k141_153_69

151. L-rhamnose transport (ATP-dependent)
   ATP [cytosol] + H2O [cytosol] + L-Rhamnose [extracellular space] → ADP [cytosol] + H+ [cytosol] + Phosphate [cytosol] + L-Rhamnose [cytosol]
   Genes: k141_10_15 and k141_189_55 and k141_189_56

152. Salicin transport via PEP:Pyr PTS
   Phosphoenolpyruvate [cytosol] + Salicin [extracellular space] → Pyruvate [cytosol] + Salicin 6-phosphate [cytosol]
   Genes: k141_47_2 or (k141_217_7 and k141_47_2)

153. SALCt
   Salicylate [extracellular space] ⇌ Salicylate [cytosol]

154. Tripeptide transport
   ATP [cytosol] + H2O [cytosol] + Serine-glutamine-glycine tripeptide [extracellular space] → ADP [cytosol] + H+ [cytosol] + Phosphate [cytosol] + Serine-glutamine-glycine tripeptide [cytosol]
   Genes: k141_61_32 or (k141_10_14 and k141_10_15 and k141_10_16 and k141_10_17 and k141_176_25)

155. L-serine transport via ABC system (periplasm)
   ATP [cytosol] + H2O [cytosol] + L-Serine [periplasm] → ADP [cytosol] + H+ [cytosol] + Phosphate [cytosol] + L-Serine [cytosol]
   Genes: k141_20_25 and k141_20_26 and k141_20_27

156. L serine reversible transport via proton symport
   H+ [extracellular space] + L-Serine [extracellular space] → H+ [cytosol] + L-Serine [cytosol]
   Genes: k141_118_118 or k141_199_80 or k141_219_19 or k141_9_31

157. SKMt2
   H+ [extracellular space] + Shikimate [extracellular space] → H+ [cytosol] + Shikimate [cytosol]
   Genes: k141_189_74

158. Siderophore Mediated Iron Acquisition: Staphyloferrin B transport via ABC
   ATP [cytosol] + H2O [cytosol] + Iron bound extracellular staphyloferrin A [extracellular space] → ADP [cytosol] + Fe2+ [cytosol] + H+ [cytosol] + Phosphate [cytosol] + Staphyloferrin A [cytosol]
   Genes: k141_168_7 and k141_60_6 and k141_60_7 and k141_60_8

159. Siderophore Mediated Iron Acquisition: Staphyloferrin A export
   ATP [cytosol] + H2O [cytosol] + Staphyloferrin A [cytosol] → ADP [cytosol] + H+ [cytosol] + Phosphate [cytosol] + Staphyloferrin A [extracellular space]
   Genes: k141_168_7 and k141_168_8 and k141_168_9

160. Sulfate transport in via proton symport
   H+ [extracellular space] + Sulfate [extracellular space] → H+ [cytosol] + Sulfate [cytosol]
   Genes: k141_10_55

161. Spermidine transport via ABC system, EC 3.6.3.31
   ATP [cytosol] + H2O [cytosol] + Spermidine [extracellular space] → ADP [cytosol] + H+ [cytosol] + Phosphate [cytosol] + Spermidine [cytosol]
   Genes: k141_10_113 or k141_10_115 or (k141_10_113 and k141_10_115 and k141_10_116) or (k141_10_113 and k141_10_114 and k141_10_115 and k141_54_17) or (k141_10_113 and k141_10_115 and k141_10_116 and k141_54_19) or (k141_10_116 and k141_54_18 and k141_54_19 and k141_54_20)

162. Sucrose ABC transporter (periplasm)
   ATP [cytosol] + H2O [cytosol] + Sucrose [periplasm] → ADP [cytosol] + H+ [cytosol] + Phosphate [cytosol] + Sucrose [cytosol]
   Genes: k141_203_23 and k141_215_33

163. Sucrose transport via PEP:Pyr PTS
   Phosphoenolpyruvate [cytosol] + Sucrose [extracellular space] → Pyruvate [cytosol] + Sucrose 6-phosphate [cytosol]
   Genes: k141_217_7 or k141_47_2 or (k141_199_107 and k141_47_2) or (k141_217_7 and k141_47_2) or (k141_38_12 and k141_47_2)

164. Sulfoacetate transport via ABC system
   ATP [cytosol] + H2O [cytosol] + Sulfoacetate [extracellular space] → ADP [cytosol] + H+ [cytosol] + Phosphate [cytosol] + Sulfoacetate [cytosol]
   Genes: k141_29_26 and k141_89_6

165. Sulfate transport via ABC system, EC 3.6.3.25
   ATP [cytosol] + H2O [cytosol] + Sulfate [extracellular space] → ADP [cytosol] + H+ [cytosol] + Phosphate [cytosol] + Sulfate [cytosol]
   Genes: k141_38_5 or (k141_38_6 and k141_43_71) or (k141_38_6 and k141_50_16) or (k141_43_71 and k141_50_15) or (k141_50_15 and k141_50_16) or (k141_171_51 and k141_38_5 and k141_38_6 and k141_38_7)

166. Sulfur diffusion
   Sulfur [extracellular space] ⇌ Sulfur [cytosol]
   Genes: none (spontaneous)

167. Taurine transport via ABC system, EC 3.6.3.36
   ATP [cytosol] + H2O [cytosol] + Taurine [extracellular space] → ADP [cytosol] + H+ [cytosol] + Phosphate [cytosol] + Taurine [cytosol]
   Genes: k141_89_5 or k141_89_6 or k141_89_8 or (k141_29_26 and k141_89_6) or (k141_29_25 and k141_29_26 and k141_29_28)

168. Thymidine transport in via proton symport
   H+ [extracellular space] + Thymidine [extracellular space] → H+ [cytosol] + Thymidine [cytosol]
   Genes: k141_118_110 or k141_118_113 or k141_46_106

169. Thiamine transport via ABC system
   ATP [cytosol] + H2O [cytosol] + Thiamin [extracellular space] → ADP [cytosol] + H+ [cytosol] + Phosphate [cytosol] + Thiamin [cytosol]
   Genes: k141_176_16

170. L threonine reversible transport via proton symport
   H+ [extracellular space] + L-Threonine [extracellular space] → H+ [cytosol] + L-Threonine [cytosol]
   Genes: k141_199_80

171. Trehalose  transport via ABC system
   ATP [cytosol] + H2O [cytosol] + Trehalose [extracellular space] → ADP [cytosol] + H+ [cytosol] + Phosphate [cytosol] + Trehalose [cytosol]
   Genes: (k141_203_22 and k141_203_24) or (k141_215_33 and k141_215_39)

172. Trehalose transport via PEP:Pyr PTS, EC 2.7.1.69
   Phosphoenolpyruvate [cytosol] + Trehalose [extracellular space] → Pyruvate [cytosol] + Alpha,alpha'-Trehalose 6-phosphate [cytosol]
   Genes: (k141_10_138 and k141_61_46) or (k141_199_107 and k141_47_2) or (k141_217_7 and k141_47_2)

173. L tryptophan reversible transport via proton symport
   H+ [extracellular space] + L-Tryptophan [extracellular space] → H+ [cytosol] + L-Tryptophan [cytosol]
   Genes: k141_199_80 or k141_43_28

174. Thiosulfate permease
   H+ [extracellular space] + Thiosulfate [extracellular space] → H+ [cytosol] + Thiosulfate [cytosol]
   Genes: k141_218_108

175. Thiosulfate transport via ABC system, EC 3.6.3.25
   ATP [cytosol] + H2O [cytosol] + Thiosulfate [extracellular space] → ADP [cytosol] + H+ [cytosol] + Phosphate [cytosol] + Thiosulfate [cytosol]
   Genes: (k141_38_6 and k141_43_71) or (k141_38_6 and k141_50_16) or (k141_43_71 and k141_50_15) or (k141_50_15 and k141_50_16) or (k141_171_51 and k141_38_5 and k141_38_6 and k141_38_7)

176. Tetradecanoate transport via proton symport
   H+ [periplasm] + Tetradecanoate (n-C14:0) [periplasm] → H+ [cytosol] + Tetradecanoate (n-C14:0) [cytosol]
   Genes: k141_46_77

177. Tetracyline/H+ Antiport
   H+ [extracellular space] + Tetracycline [cytosol] → H+ [cytosol] + Tetracycline [extracellular space]
   Genes: k141_10_187

178. L tyrosine reversible transport via proton symport
   H+ [extracellular space] + L-Tyrosine [extracellular space] → H+ [cytosol] + L-Tyrosine [cytosol]
   Genes: k141_199_80 or k141_43_28

179. Urate permease
   H+ [extracellular space] + Urate [extracellular space] → H+ [cytosol] + Urate [cytosol]
   Genes: k141_153_24

180. Uracil transport in via proton symport
   H+ [extracellular space] + Uracil [extracellular space] → H+ [cytosol] + Uracil [cytosol]
   Genes: k141_113_16 or k141_153_24 or k141_166_94 or k141_79_71

181. L-valine transport via ABC system
   ATP [cytosol] + H2O [cytosol] + L-Valine [extracellular space] → ADP [cytosol] + H+ [cytosol] + Phosphate [cytosol] + L-Valine [cytosol]
   Genes: k141_102_49 or k141_102_50 or k141_176_5 or k141_29_41 or (k141_20_25 and k141_20_26 and k141_20_27 and k141_20_28)

182. L valine reversible transport via proton symport
   H+ [extracellular space] + L-Valine [extracellular space] → H+ [cytosol] + L-Valine [cytosol]
   Genes: k141_40_33 or k141_45_28

183. Xanthine transport in via proton symport
   H+ [extracellular space] + Xanthine [extracellular space] → H+ [cytosol] + Xanthine [cytosol]
   Genes: k141_153_19 or k141_153_24 or k141_190_60

184. Xylotriose ABC transport
   ATP [cytosol] + H2O [cytosol] + Xylotriose [extracellular space] → ADP [cytosol] + H+ [cytosol] + Phosphate [cytosol] + Xylotriose [cytosol]
   Genes: k141_215_58

185. Oligo-xylan ABC transport
   ATP [cytosol] + H2O [cytosol] + Xylan (4 backbone units, 1 glcur side chain) [extracellular space] → ADP [cytosol] + H+ [cytosol] + Phosphate [cytosol] + Xylan (4 backbone units, 1 glcur side chain) [cytosol]
   Genes: k141_215_58 or (k141_10_14 and k141_10_15 and k141_118_95 and k141_189_56 and k141_215_57)

186. Xylobiose ABC transport
   ATP [cytosol] + H2O [cytosol] + Xylobiose [extracellular space] → ADP [cytosol] + H+ [cytosol] + Phosphate [cytosol] + Xylobiose [cytosol]
   Genes: k141_215_58

187. D-xylose transport via ABC system
   ATP [cytosol] + H2O [cytosol] + D-Xylose [extracellular space] → ADP [cytosol] + H+ [cytosol] + Phosphate [cytosol] + D-Xylose [cytosol]
   Genes: k141_215_58 or (k141_98_3 and k141_98_4) or (k141_10_14 and k141_10_15 and k141_118_95 and k141_189_56 and k141_215_57)

188. D-xylose transport in via proton symport
   H+ [extracellular space] + D-Xylose [extracellular space] → H+ [cytosol] + D-Xylose [cytosol]
   Genes: k141_153_92 or k141_203_21

189. Facilitated diffusion
   Folate [extracellular space] → Folate [cytosol]
   Genes: k141_153_69

190. Acetoin transport via ABC system
   R Acetoin [extracellular space] + ATP [cytosol] + H2O [cytosol] → R Acetoin [cytosol] + ADP [cytosol] + H+ [cytosol] + Phosphate [cytosol]
   Genes: k141_10_122 or (k141_41_12 and k141_54_42)

191. Acetoin efflux  via ABC system
   R Acetoin [cytosol] + ATP [cytosol] + H2O [cytosol] → R Acetoin [extracellular space] + ADP [cytosol] + H+ [cytosol] + Phosphate [cytosol]
   Genes: k141_41_12 and k141_54_42

192. Arginineornithine antiporter
   L-Arginine [extracellular space] + L Ornithine [cytosol] ⇌ L-Arginine [cytosol] + L Ornithine [extracellular space]
   Genes: k141_39_2

193. Ornithine transport in via proton symport
   H+ [extracellular space] + L Ornithine [extracellular space] → H+ [cytosol] + L Ornithine [cytosol]
   Genes: k141_39_2

194. Cadminum transport out via antiport
   Cadmium [cytosol] + H+ [extracellular space] + Potassium [extracellular space] → Cadmium [extracellular space] + H+ [cytosol] + Potassium [cytosol]
   Genes: k141_50_3

195. Potassium transport via uniport (facilitated diffusion)
   Potassium [extracellular space] ⇌ Potassium [cytosol]
   Genes: k141_10_9 or k141_229_11

196. NAKtr
   Potassium [cytosol] + Sodium [extracellular space] → Potassium [extracellular space] + Sodium [cytosol]
   Genes: k141_45_104

197. Potassium ABC transporter, EC 3.6.3.10, 3.6.3.12
   ATP [cytosol] + H2O [cytosol] + Potassium [extracellular space] → ADP [cytosol] + H+ [cytosol] + Potassium [cytosol] + Phosphate [cytosol]
   Genes: k141_168_109 or k141_168_110 or (k141_168_109 and k141_168_110) or (k141_168_108 and k141_168_109 and k141_168_110)

198. Ammonium transport out via K+ antiport
   Potassium [cytosol] + Ammonium [extracellular space] → Potassium [extracellular space] + Ammonium [cytosol]
   Genes: k141_45_78

199. Zinc transport out via antiport
   H+ [extracellular space] + Potassium [extracellular space] + Zinc [cytosol] → H+ [cytosol] + Potassium [cytosol] + Zinc [extracellular space]
   Genes: k141_50_3

200. Zinc transport via ABC system, EC 3.6.3.5
   ATP [cytosol] + H2O [cytosol] + Zinc [extracellular space] → ADP [cytosol] + H+ [cytosol] + Phosphate [cytosol] + Zinc [cytosol]
   Genes: k141_102_103 or k141_15_25 or k141_20_40 or (k141_102_102 and k141_102_103) or (k141_102_103 and k141_15_27) or (k141_102_103 and k141_216_8) or (k141_102_103 and k141_102_104 and k141_15_27) or (k141_20_47 and k141_20_48 and k141_20_49 and k141_20_50 and k141_78_8)

201. Choline transport via ABC system
   ATP [cytosol] + Choline [extracellular space] + H2O [cytosol] → ADP [cytosol] + Choline [cytosol] + H+ [cytosol] + Phosphate [cytosol]
   Genes: k141_118_144 or (k141_118_142 and k141_118_144) or (k141_118_143 and k141_118_144) or (k141_118_144 and k141_118_145)

202. T00114b
   ATP [cytosol] + Choline [cytosol] + H2O [cytosol] → ADP [cytosol] + Choline [extracellular space] + H+ [cytosol] + Phosphate [cytosol]
   Genes: k141_118_144

203. Cobalt (Co+2) transport via diffusion (extracellular to cytoplasm)
   Co2+ [cytosol] ⇌ Co2+ [extracellular space]
   Genes: k141_146_2 or k141_171_53

204. Cobalt transport via ABC system
   ATP [cytosol] + Co2+ [extracellular space] + H2O [cytosol] → ADP [cytosol] + Co2+ [cytosol] + H+ [cytosol] + Phosphate [cytosol]
   Genes: k141_118_64 or k141_153_69 or k141_176_16 or (k141_20_47 and k141_20_48 and k141_20_49 and k141_20_50 and k141_78_8)

205. Copper transport via ABC system, EC 3.6.3.4
   ATP [cytosol] + Copper [extracellular space] + H2O [cytosol] → ADP [cytosol] + Copper [cytosol] + H+ [cytosol] + Phosphate [cytosol]
   Genes: k141_45_110

206. Copper export via ATPase, EC 3.6.3.4
   ATP [cytosol] + Copper [cytosol] + H2O [cytosol] → ADP [cytosol] + Copper [extracellular space] + H+ [cytosol] + Phosphate [cytosol]
   Genes: k141_45_110

207. LACLt2
   L-Lactate [extracellular space] ⇌ L-Lactate [cytosol]
   Genes: k141_190_10

208. L LACt3
   H+ [extracellular space] + L-Lactate [cytosol] → H+ [cytosol] + L-Lactate [extracellular space]
   Genes: k141_85_19

209. Magnesium transport via ABC system, EC 3.6.3.2
   ATP [cytosol] + H2O [cytosol] + Magnesium [extracellular space] → ADP [cytosol] + H+ [cytosol] + Magnesium [cytosol] + Phosphate [cytosol]
   Genes: k141_199_109

210. Magnesium transport in/out via permease (no H+)
   Magnesium [cytosol] ⇌ Magnesium [extracellular space]
   Genes: k141_146_2 or k141_171_53 or k141_71_11

211. Manganese transport via ABC system, EC 3.6.3.35
   ATP [cytosol] + H2O [cytosol] + Manganese [extracellular space] → ADP [cytosol] + H+ [cytosol] + Manganese [cytosol] + Phosphate [cytosol]
   Genes: k141_102_103 or k141_203_52 or (k141_15_25 and k141_15_26) or (k141_102_103 and k141_15_24 and k141_15_26) or (k141_15_24 and k141_15_27 and k141_50_11)

212. T0034b, EC 3.6.3.35
   ATP [cytosol] + H2O [cytosol] + Manganese [cytosol] → ADP [cytosol] + H+ [cytosol] + Manganese [extracellular space] + Phosphate [cytosol]
   Genes: k141_102_102

213. Manganese transport in via proton symport
   H+ [extracellular space] + Manganese [extracellular space] → H+ [cytosol] + Manganese [cytosol]
   Genes: k141_46_105

214. Mn2t
   2 H+ [extracellular space] + Manganese [cytosol] → 2 H+ [cytosol] + Manganese [extracellular space]
   Genes: k141_46_105

215. Molybdate transport via ABC system, EC 3.6.3.29
   ATP [cytosol] + H2O [cytosol] + Molybdate [extracellular space] → ADP [cytosol] + H+ [cytosol] + Molybdate [cytosol] + Phosphate [cytosol]
   Genes: k141_50_15 or k141_50_16 or (k141_104_38 and k141_50_15) or (k141_38_6 and k141_43_71) or (k141_38_6 and k141_50_16) or (k141_43_71 and k141_50_15) or (k141_50_14 and k141_50_15) or (k141_50_15 and k141_50_16) or (k141_50_14 and k141_50_15 and k141_50_16)

216. T06232b, EC 3.6.3.29
   ATP [cytosol] + H2O [cytosol] + Molybdate [cytosol] → ADP [cytosol] + H+ [cytosol] + Molybdate [extracellular space] + Phosphate [cytosol]
   Genes: k141_104_38 and k141_50_15

217. Nickel transport via ABC system, EC 3.6.3.24
   ATP [cytosol] + H2O [cytosol] + Nickel [extracellular space] → ADP [cytosol] + H+ [cytosol] + Nickel [cytosol] + Phosphate [cytosol]
   Genes: k141_208_2 or (k141_118_95 and k141_20_49 and k141_215_57) or (k141_176_27 and k141_20_47 and k141_20_49 and k141_20_50) or (k141_20_47 and k141_20_48 and k141_20_49 and k141_20_50 and k141_78_8)

218. Nickel transport in/out via permease(noH+)
   Nickel [cytosol] ⇌ Nickel [extracellular space]
   Genes: k141_146_2

219. Nitrite transport in via proton symport, reversible
   H+ [extracellular space] + Nitrite [extracellular space] → H+ [cytosol] + Nitrite [cytosol]
   Genes: k141_10_36 or k141_113_11 or k141_40_30

220. Nitrite transport out via proton antiport
   H+ [extracellular space] + Nitrite [cytosol] → H+ [cytosol] + Nitrite [extracellular space]
   Genes: k141_40_30

221. D-ribose transport via ABC system, EC 3.6.3.17
   ATP [cytosol] + H2O [cytosol] + D-Ribose [extracellular space] → ADP [cytosol] + H+ [cytosol] + Phosphate [cytosol] + D-Ribose [cytosol]
   Genes: k141_215_39 or (k141_215_33 and k141_215_39) or (k141_98_3 and k141_98_4) or (k141_189_29 and k141_203_83 and k141_98_4) or (k141_203_22 and k141_20_21 and k141_20_23) or (k141_98_3 and k141_98_4 and k141_98_5) or (k141_98_2 and k141_98_3 and k141_98_4 and k141_98_5)

222. D ribose transport out via ABC system
   ATP [cytosol] + H2O [cytosol] + D-Ribose [cytosol] → ADP [cytosol] + H+ [cytosol] + Phosphate [cytosol] + D-Ribose [extracellular space]
   Genes: k141_98_2 and k141_98_3 and k141_98_4 and k141_98_5

Subsystem: Transport